One subsystem of 34062.31 (emmamglass/PATHGENN), a genome-scale metabolic model of Faucicola osloensis: 12 reactions and 14 genes.
The model file names no subsystems; reactions are grouped by the subsystem or pathway that their identifiers have in BiGG, VMH, KEGG or MetaCyc, so a group may be only a fragment of its pathway.
Gene identifiers with a prefix, such as aar:Acear_0784, appear to be sequence matches in KEGG and can belong to other species.

1. rxn07849, EC 1.2.99.5
   Formylmethanofuran + H2O <=> Formate + Methanofuran  (cytosol)
   Genes: aar:Acear_0784

2. S-FORMYLGLUTATHIONE-HYDROLASE-RXN, EC 3.1.2.12
   H2O + S-Formylglutathione <=> GSH + Formate + H+  (cytosol)
   Genes: mos:AXE82_08295 or kmi:VW41_01725

3. S-(Hydroxymethyl)Glutathione Synthase, EC 4.4.1.22
   GSH + Formaldehyde <=> S-(Hydroxymethyl)glutathione  (cytosol)
   Genes: pkc:PKB_4293

4. RXN-2962, EC 1.-.-.-, 1.1.1.284
   S-(Hydroxymethyl)glutathione + NAD <=> S-Formylglutathione + NADH + H+  (cytosol)
   Genes: cuu:BKK79_15640 or scl:sce0475 or mos:AXE82_08300

5. Formate dehydrogenase (NADP+), EC 1.17.1.10, 1.2.1.43
   NADP + Formate => NADPH + CO2  (cytosol)
   Genes: dgi:Desgi_3847

6. D-Arabino-Hex-3-Ulose-6-Phosphate Isomerase, EC 5.3.1.27
   D-arabino-6-Phospho-hex-3-ulose <=> D-fructose-6-phosphate  (cytosol)
   Genes: mmet:MCMEM_0644

7. Fructose-1,6-Bisphosphatase, Putative / D-Fructose-1,6-Bisphosphate 1-Phosphohydrolase, Putative / Fbpase, Putative, EC 3.1.3.11
   D-fructose-1,6-bisphosphate + H2O <=> Phosphate + D-fructose-6-phosphate  (cytosol)
   Genes: mos:AXE82_00555

8. Fructose-Bisphosphate Aldolase, Putative, EC 4.1.2.13
   Glycerone-phosphate + Glyceraldehyde3-phosphate <=> D-fructose-1,6-bisphosphate  (cytosol)
   Genes: mos:AXE82_01010

9. Methylamine:L-glutamate N-methyltransferase, EC 2.1.1.21
   Methanamine + L-Glutamate <=> N-Methyl-L-glutamate + NH3  (cytosol)
   Genes: gac:GACE_0276

10. carbon-monoxide,water:ferredoxin oxidoreductase, EC 1.2.7.4
   CO2 + 3 H+ + Reducedferredoxin <=> CO + H2O + Oxidizedferredoxin  (cytosol)
   Genes: mmp:MMP1502

11. L-glutamate:coenzyme F420-0 ligase (GDP-forming), EC 6.3.2.31
   10-[(2S,3S,4R)-5-{[(1S)-1-carboxylatoethyl phosphonato]oxy}-2,3,4-trihydroxypentyl]-8-hydroxy- 2,4-dioxo-2H,3H,4H,10H-pyrimido[4,5-b]quinolin-3-ide + L-Glutamate + GTP => Coenzyme F420-1 + Phosphate + GDP + H+  (cytosol)
   Genes: sbh:SBI_04466

12. L-glutamate:coenzyme F420-1 ligase (GDP-forming), EC 6.3.2.34
   Coenzyme F420-1 + L-Glutamate + GTP => Coenzyme F420 + Phosphate + GDP + H+  (cytosol)
   Genes: sbh:SBI_04466

Subsystem: Methane metabolism